Pentose and glucuronate interconversions in Secundilactobacillus odoratitofui DSM 19909 = JCM 15043
Subsystem of Lactobacillus odoratitofui DSM 19909 = JCM 15043 (Tjmoutinho/Lactobacillus), a genome-scale metabolic model of Secundilactobacillus odoratitofui DSM 19909 = JCM 15043. It holds 11 reactions and 18 genes.
The model file names no subsystems; reactions are grouped by the subsystem or pathway that their identifiers have in BiGG, VMH, KEGG or MetaCyc, so a group may be only a fragment of its pathway.

reaction | equation | compartment | EC | gene rule | PMID
ATP:D-ribulose 5-phosphotransferase | ATP + D-Ribulose <-> ADP + H+ + D-Ribulose5-phosphate | cytosol | 2.7.1.16, 2.7.1.47 | 1423776_._4_._peg_._115 or 1423776_._4_._peg_._473 | -
D-xylose aldose-ketose-isomerase | Xylose <-> D-Lyxulose | cytosol | 5.3.1.5 | 1423776_._4_._peg_._1328 or 1423776_._4_._peg_._2317 | -
ATP:D-xylulose 5-phosphotransferase | ATP + D-Lyxulose <-> ADP + H+ + D-Xylulose5-phosphate | cytosol | 2.7.1.17 | 1423776_._4_._peg_._1327 or 1423776_._4_._peg_._345 | -
L-ribulose-5-phosphate 4-epimerase | L-ribulose-5-phosphate <-> D-Xylulose5-phosphate | cytosol | 5.1.3.4 | 1423776_._4_._peg_._114 | -
UTP:alpha-D-glucose-1-phosphate uridylyltransferase | UTP + Glucose-1-phosphate <-> PPi + UDP-glucose | cytosol | 2.7.7.9 | 1423776_._4_._peg_._2058 | -
2-Dehydro-3-deoxy-D-gluconate:NAD+ 5-oxidoreductase | NAD + 2-keto-3-deoxygluconate <-> NADH + H+ + 2,5-Diketo-3-deoxy-D-gluconate | cytosol | 1.1.1.125, 1.1.1.127 | 1423776_._4_._peg_._303 or 1423776_._4_._peg_._303 | -
L-Arabitol:NADP+ 1-oxidoreductase | NADP + L-Lyxitol <-> NADPH + H+ + L-Arabinose | cytosol | 1.1.1.21 | 1423776_._4_._peg_._1564 or 1423776_._4_._peg_._474 or 1423776_._4_._peg_._505 or 1423776_._4_._peg_._633 | -
L-Arabinose aldose-ketose-isomerase | L-Arabinose <-> L-Ribulose | cytosol | 5.3.1.4 | 1423776_._4_._peg_._113 | -
ATP:L-ribulose 5-phosphotransferase | ATP + L-Ribulose <-> ADP + H+ + L-ribulose-5-phosphate | cytosol | 2.7.1.16 | 1423776_._4_._peg_._115 | -
L-ribulose-5-phosphate 3-epimerase | L-ribulose-5-phosphate <-> L-Xylulose 5-phosphate | cytosol | 5.-.-.-, 5.1.3.1, 5.1.3.22 | 1423776_._4_._peg_._117 or 1423776_._4_._peg_._478 | -
L-xylulose 1-phosphate glycolaldehyde-lyase (glycerone-phosphate-forming) | L-Xylulose 1-phosphate <-> Glycerone-phosphate + Glycolaldehyde | cytosol | 4.1.2.19 | 1423776_._4_._peg_._328 or 1423776_._4_._peg_._614 | -

Genes: 1423776_._4_._peg_._1327, 1423776_._4_._peg_._345, 1423776_._4_._peg_._114, 1423776_._4_._peg_._115, 1423776_._4_._peg_._473, 1423776_._4_._peg_._113, 1423776_._4_._peg_._1328, 1423776_._4_._peg_._2317, 1423776_._4_._peg_._2058, 1423776_._4_._peg_._303, 1423776_._4_._peg_._117, 1423776_._4_._peg_._478, 1423776_._4_._peg_._1564, 1423776_._4_._peg_._474, 1423776_._4_._peg_._505, 1423776_._4_._peg_._633, 1423776_._4_._peg_._328, 1423776_._4_._peg_._614